Cysteine Metabolism in an organism or community that the file does not name
Subsystem of B_animalis_subsp_lactis_BI_07 (behzadk/ParaGEM), a genome-scale metabolic model of an organism or community that the file does not name. It holds 8 reactions and 7 genes.
The model file names no subsystems; reactions are grouped by the subsystem or pathway that their identifiers have in BiGG, VMH, KEGG or MetaCyc, so a group may be only a fragment of its pathway.

- Cys-Gly + H2O -> L-Cysteine + Glycine in the cytosol. Alanyl aminopeptidase (cys-gly) (EC 3.4.13.18), encoded by AFJ18635_1.
- L-Cysteine + H2O -> Hydrogen sulfide + Ammonium + Pyruvate in the cytosol. Cysteine Desulfhydrase (EC 4.4.1.8), encoded by AFJ17753_1.
- O-Acetyl-L-serine + Hydrogen sulfide -> Acetate + L-Cysteine + H+ in the cytosol. Cysteine synthase (EC 2.5.1.65), encoded by AFJ18370_1.
- 2-Oxoglutarate + L-Cysteine <-> L-Glutamate + Mercaptopyruvate in the cytosol. Cysteine transaminase (EC 2.6.1.3), encoded by AFJ18581_1.
- H2O + Adenosine 3',5'-bisphosphate -> AMP + Phosphate in the cytosol. 3',5'-bisphosphate nucleotidase (EC 3.1.3.7), encoded by AFJ17960_1.
- ATP + GTP + H2O + Sulfate -> Adenosine 5'-phosphosulfate + GDP + Phosphate + Diphosphate in the cytosol. Sulfate adenyltransferase (EC 2.7.7.4), encoded by AFJ17940_1.
- Adenosine 5'-phosphosulfate + ATP -> ADP + H+ + 3'-Phosphoadenylyl sulfate in the cytosol. Adenylyl-sulfate kinase (EC 2.7.1.25), encoded by AFJ18714_1.
- Acetyl-CoA + L-Serine <-> O-Acetyl-L-serine + CoA in the cytosol. Serine O-acetyltransferase (EC 2.3.1.30), no gene assigned.

Genes: AFJ18714_1, AFJ18635_1, AFJ17960_1, AFJ17753_1, AFJ18370_1, AFJ18581_1, AFJ17940_1